Integrated stress response (ISR) signaling pathway - Flavobacterium psychrophilum V3-5
KEGG pathway fpv04156
Organism: Flavobacterium psychrophilum V3-5 (Prokaryotes > Bacteria > Bacteroidota > Flavobacterium)
Genes are placed on KEGG's reference pathway by orthology. The organism may not use every step.
Class: Cellular Processes > Cell growth and death

Genes
- IA03_07270: molecular chaperone Hsp90 [K04079]
- IA03_01085: tRNA-Met [K14230]
- IA03_09615: tRNA-Met [K14230]
- IA03_09620: tRNA-Met [K14230]
- IA03_09845: tRNA-Met [K14230]
- IA03_04040: molecular chaperone DnaK [K04043]
- groEL (IA03_09750): molecular chaperone GroEL [K04077; EC 5.6.1.7]
